One subsystem of bg11-EX_photon_e:478.046-treatment_7h_40.5Context_Model (extrevaro/e-merlin), a genome-scale metabolic model of an organism or community that the file does not name: 1 reaction.
The model file names no subsystems; reactions are grouped by the subsystem or pathway that their identifiers have in BiGG, VMH, KEGG or MetaCyc, so a group may be only a fragment of its pathway.

Boundary reactions, cytosol, both ways: N1-(alpha-D-ribosyl)-5,6-dimethylbenzimidazole.

Subsystem: Intracellular source/sink